Starch and sucrose metabolism in an organism or community that the file does not name
Subsystem of GCF_902166045.1 (pascalaldo/bigg_models_data), a genome-scale metabolic model of an organism or community that the file does not name. It holds 9 reactions and 12 genes.
The model file names no subsystems; reactions are grouped by the subsystem or pathway that their identifiers have in BiGG, VMH, KEGG or MetaCyc, so a group may be only a fragment of its pathway.

- Cellobiose 6 phosphate C12H21O14P + H2O => D-Glucose 6-phosphate + D-Glucose + 2 H+ in the cytosol. 6PHBG_2, encoded by CLOINNGCF_902166045_00155 or CLOINNGCF_902166045_07870 or CLOINNGCF_902166045_19255 or CLOINNGCF_902166045_23215.
- H2O + Alpha,alpha'-Trehalose 6-phosphate <=> D-Fructose + D-Glucose 6-phosphate in the cytosol. Beta-fructofuranosidase, encoded by CLOINNGCF_902166045_10160. MetaNetX MNXR99591.
- H2O + Maltose 6'-phosphate <=> D-Glucose 6-phosphate + D-Glucose in the cytosol. Maltose 6  phosphate glucosidase (EC 3.2.1.122), encoded by CLOINNGCF_902166045_00155 or CLOINNGCF_902166045_10160. Rhea 20421, 20422; KEGG R00838, R06115; MetaNetX MNXR101336.
- Cellobiose + H2O <=> 2 D-Glucose in the cytosol. Beta-glucosidase (EC 3.2.1.21, 3.2.1.74), encoded by CLOINNGCF_902166045_09795. KEGG R00306, R06104; MetaNetX MNXR96241.
- ATP + Cellobiose + H2O => ADP + D-Glucose 6-phosphate + D-Glucose + H+ in the cytosol. Beta-glucoside kinase, encoded by CLOINNGCF_902166045_04545. MetaNetX MNXR96243.
- H2O + Sucrose 6-phosphate => Beta-D-fructose + D-Glucose 6-phosphate in the cytosol. FFSD_2, encoded by CLOINNGCF_902166045_22485.
- H2O + Maltose => 2 D-Glucose in the cytosol. Alpha glucosidase (EC 3.2.1.20), encoded by CLOINNGCF_902166045_08605 or CLOINNGCF_902166045_21385. KEGG R00028; MetaNetX MNXR101350.
- Maltose + Phosphate => H2O + Maltose 6'-phosphate in the cytosol. MNXR86162, encoded by CLOINNGCF_902166045_08600.
- Beta D Glucose 1 phosphate => D-Glucose 6-phosphate in the cytosol. PGMT_2, encoded by CLOINNGCF_902166045_13045.